AGORA2 Cutibacterium acnes HL013PA2, a genome-scale metabolic model of Cutibacterium acnes HL013PA2: subsystems with one or two reactions

- 3-hydroxypropanoyl-CoA(4-) <=> Water + acryloyl-CoA(4-) in the cytosol. 3-Hydroxypropionyl-CoA hydro-lyase, encoded by WP_002515985.1.
Subsystem: Carbon fixation pathways in prokaryotes

- 4-nitrophenyl phosphate(2-) + Water => proton + hydrogenphosphate + 4-Hydroxynitrobenzene, p-Nitrophenol in the cytosol. 4-Nitrophenyl phosphate phosphohydrolase (EC 3.1.3.1, 3.1.3.2, 3.1.3.41), encoded by WP_002515940.1 or WP_002515873.1 or WP_002513310.1 or WP_002515785.1.
- Dihydrophloroglucinol + Water <=> 3-Hydroxy-5-oxohexanoate + proton in the cytosol. Dihydrophloroglucinol hydrolase, encoded by HMPREF9568_RS05595.
Subsystem: Aminobenzoate degradation

- Apigenin 7-O-beta-D-glucoside + UDP-apiose <=> Apigenin 7-O-[beta-D-apiosyl-(1->2)-beta-D-glucoside] + proton + UDP in the cytosol. UDP-apiose:apigenin 7-O-beta-D-glucoside 2-O-beta-D-apiofuranosyltransferase, encoded by HMPREF9568_RS00930.
- Water + Sucrose => D-Fructose + D-glucose in the cytosol. sucrose hydrolyzing enzyme (EC 3.2.1.26), encoded by HMPREF9568_RS06530 or WP_002534695.1.
Subsystem: Plant polysaccharide degradation

- crotonoyl-CoA(4-) + proton + Nicotinamide adenine dinucleotide - reduced <=> Butanoyl-CoA + Nicotinamide adenine dinucleotide in the cytosol. acyl-CoA dehydrogenase (butanoyl-CoA) (EC 1.3.8.1), encoded by HMPREF9568_RS10860.
- (R)-Acetoin + Coenzyme A + Nicotinamide adenine dinucleotide <=> Acetaldehyde + Acetyl-CoA + proton + Nicotinamide adenine dinucleotide - reduced in the cytosol. acetoin dehydrogenase complex (EC 2.3.1.190), no gene assigned.
Subsystem: Butanoate metabolism

- cis-1,2-Anthracenediol + Nicotinamide adenine dinucleotide <=> 1,2-Anthracenediol + proton + Nicotinamide adenine dinucleotide - reduced in the cytosol. anthracene cis-1,2-dihydrodiol:NAD+ 1,2-oxidoreductase, encoded by WP_002516954.1.
Subsystem: Polycyclic aromatic hydrocarbon degradation

- Acyl coenzyme A + 1-Alkenylglycerophosphocholine <=> Choline plasmalogen + Coenzyme A + proton in the cytosol. Acyl-CoA:1-O-alk-1-enyl-glycero-3-phosphocholine 2-O-acyltransferase, encoded by WP_002515064.1.
Subsystem: Ether lipid metabolism

- cis-beta-D-Glucosyl-2-hydroxycinnamate + Water => cis-2-coumarate + D-glucose + proton in the cytosol. Beta-D-Glucosyl-2-Coumarinate Glucohydrolase (EC 3.2.1.21), encoded by WP_002515559.1 or HMPREF9568_RS01440.
Subsystem: Stilbene, coumarine and lignin synthesis

- Biuret + Water <=> Allophanate + Ammonium in the cytosol. biuret amidohydrolase, encoded by HMPREF9568_RS06875 or WP_002516961.1.
- Biuret + Water + proton <=> Carbon dioxide + Ammonium + Urea in the cytosol. Biuret amidohydrolase, encoded by HMPREF9568_RS06875 or WP_002516961.1.
Subsystem: Atrazine degradation

- (3S)-Citryl-CoA <=> Acetyl-CoA + proton + Oxaloacetate in the cytosol. (3S)-citryl-CoA oxaloacetate-lyase (acetyl-CoA-forming), encoded by WP_002517973.1 or HMPREF9568_RS10630.
Subsystem: C5-branched dibasic acid metabolism

- 4 proton [cytosol] + 0.5 O2 [cytosol] + Ubiquinol-8 [cytosol] => Water [cytosol] + 4 proton [extracellular space] + Ubiquinone-8 [cytosol]. Cytochrome Cbb3 oxidase (Ubiquinol) (EC 1.10.3.10), encoded by 765070.3.640_7.peg or 765070.3.651_8.peg or 765070.3.652_6.peg or 765070.3.653_5.peg.
- Water + Diphosphate => proton + 2 hydrogenphosphate in the cytosol. Inorganic Diphosphatase (EC 3.6.1.1), encoded by HMPREF9568_RS04880 or WP_002512977.1.
Subsystem: Oxidative phosphorylation

- Cyanoglucoside + Water <=> Cyanohydrin + D-glucose in the cytosol. Cyanoglycoside glucohydrolase, encoded by HMPREF9568_RS01440 or WP_002515559.1.
- (Z)-Phenylacetaldehyde oxime <=> Benzyl cyanide + Water in the cytosol. (Z)-phenylacetaldehyde-oxime hydro-lyase, encoded by HMPREF9568_RS03290 or WP_002515851.1 or WP_002515862.1.
Subsystem: Cyanoamino acid metabolism

- 4-Carboxy-2-hydroxymuconate semialdehyde + Water <=> 4-Carboxy-2-oxo-4-pentenoate + Formate + proton in the cytosol. 4-Carboxy-2-hydroxymuconate semialdehyde Hydrolase, encoded by HMPREF9568_RS05595.
- 2-Carboxy-2,5-dihydro-5-oxofuran-2-acetate + proton => 5-Oxo-4,5-dihydrofuran-2-acetate + Carbon dioxide in the cytosol. 4-carboxymuconolactone decarboxylase (EC 4.1.1.44), encoded by WP_002516614.1.
Subsystem: Benzoate degradation

- 4-Methylmuconolactone <=> 3-Methylmuconolactone in the cytosol. 4-Carboxymethyl-4-methylbut-2-en-1,4-olide methylmutase, encoded by WP_002516520.1.
Subsystem: Toluene degradation

- 2,6-Dihydroxypseudooxynicotine + Water <=> 2,6-Dihydroxypyridine + 4-Methylaminobutyrate + proton in the cytosol. 2,6-dihydroxypseudooxynicotine hydrolase, encoded by HMPREF9568_RS05595.
- 2,3-Dimethylmalate <=> Propionate + Pyruvate in the cytosol. 2,3-Dimethylmalate pyruvate-lyase, encoded by WP_002515597.1.
Subsystem: Nicotine degradation

- 11-deoxycorticosterone <=> 20-Hydroxy-3-oxopregn-4-en-21-al in the cytosol. 11-Deoxycorticosterone ketol-isomerase, encoded by HMPREF9568_RS07625 or HMPREF9568_RS07620.
Subsystem: Steroid metabolism

- ecgonine <=> pseudoecgonine in the cytosol. Ecgonine Isomerase, cytoplasmic, encoded by HMPREF9568_RS03275.
Subsystem: Alkaloid synthesis

- Water + Lactulose => D-Fructose + D-Galactose in the cytosol. B-galactosidase (Lactulose), encoded by 765070.3.141_12.peg.
Subsystem: Heparan sulfate degradation

- L-Glutamyl-tRNA(Glu) + proton + Nicotinamide adenine dinucleotide phosphate - reduced => L-Glutamate 1-semialdehyde + Nicotinamide adenine dinucleotide phosphate + tRNA (Glu) in the cytosol. glutamyl-tRNA reductase (EC 1.2.1.70), encoded by HMPREF9568_RS05095 or WP_002518715.1.
- ATP + L-glutamate + tRNA (Glu) => AMP + L-Glutamyl-tRNA(Glu) + Diphosphate in the cytosol. Glutamyl-tRNA synthetase (EC 6.1.1.17), encoded by HMPREF9568_RS08815.
Subsystem: tRNA Charging

- Water + Nicotinamide adenine dinucleotide + trans-Citral <=> Geranic acid + 2 proton + Nicotinamide adenine dinucleotide - reduced in the cytosol. geranial:NAD+ oxidoreductase, encoded by HMPREF9568_RS05145 or WP_011183651.1.
Subsystem: Geraniol degradation

- GTP + Water => 7,8-dihydroneopterin 3-triphosphate(4-) + Formate + proton in the cytosol. GTP Cyclohydrolase I (EC 3.5.4.16), encoded by 765070.3.1337_1.peg.
- 4a-hydroxytetrahydrobiopterin => 6,7-dihydrobiopterin + Water in the cytosol. Tetrahydrobiopterin-4A-Carbinolamine Dehydratase, encoded by WP_002517162.1.
Subsystem: Tetrahydrobiopterin metabolism

- 2-Hydroxy-6-oxo-7-methylocta-2,4-dienoate + Water <=> proton + Isobutyrate, 2-Methylpropanoate + 2-Oxopent-4-enoate in the cytosol. 2-Hydroxy-6-oxo-7-methylocta-2,4-dienoate acylhydrolase, encoded by HMPREF9568_RS05595.
- Acetate + proton + 2-Oxopent-4-enoate <=> 2-Hydroxy-6-oxo-hept-2,4-dienoate + Water in the cytosol. 2-hydroxymuconic semi-aldehyde (m-xylene), encoded by HMPREF9568_RS05595.
Subsystem: Xylene degradation

- gibberellin A1(1-) + Water => GA2 + D-Galactose in the cytosol. Beta-Galactosidase (EC 3.2.1.23), encoded by HMPREF9568_RS10435 or WP_002516535.1.
Subsystem: Glycosphingolipid metabolism

- L-gulono-1,4-lactone + Water <=> L-gulonate + proton in the cytosol. L-Gulono-1,4-lactone lactonohydrolase, encoded by WP_002534223.1.
Subsystem: Ascorbate and aldarate metabolism

- Protein serine <=> [Protein]-D-serine in the cytosol. [Protein]-L-serine epimerase, encoded by WP_002516150.1 or HMPREF9568_RS10550.
Subsystem: Histone phosphorylation

- cis-2-Methyl-5-isopropylhexa-2,5-dienal + Water + Nicotinamide adenine dinucleotide <=> cis-2-Methyl-5-isopropylhexa-2,5-dienoic acid + 2 proton + Nicotinamide adenine dinucleotide - reduced in the cytosol. cis-2-Methyl-5-isopropylhexa-2,5-dienal dehydrogenase, encoded by WP_011183651.1 or HMPREF9568_RS05145.
- Water + Nicotinamide adenine dinucleotide + trans-2-Methyl-5-isopropylhexa-2,5-dienal <=> 2 proton + Nicotinamide adenine dinucleotide - reduced + trans-2-Methyl-5-isopropylhexa-2,5-dienoic acid in the cytosol. trans-2-Methyl-5-isopropylhexa-2,5-dienal dehydrogenase, encoded by HMPREF9568_RS05145 or WP_011183651.1.
Subsystem: Limonene and pinene degradation

- Ferricytochrome c + Water + Nitric oxide <=> Ferrocytochrome C + 2 proton + Nitrite in the cytosol. Cytochrome cd1 nitrite reductase (EC:1.7.2.1), encoded by 765070.3.1520_43.peg.
Subsystem: Nitrogen metabolism

- ATP + Coenzyme A + proton + oxalate(2-) <=> AMP + oxalyl-CoA + Diphosphate in the cytosol. Oxalate:CoA ligase (AMP-forming) (EC 6.2.1.8), encoded by HMPREF9568_RS05575 or WP_002515055.1.
Subsystem: Oxalate metabolism

- Nicotinamide adenine dinucleotide + All-trans-Retinol <=> proton + Nicotinamide adenine dinucleotide - reduced + All-trans-Retinal in the cytosol. Retinol Dehydrogenase (All-Trans) (EC 1.1.1.1, 1.1.1.105), encoded by HMPREF9568_RS01655 or WP_002515577.1 or HMPREF9568_RS03735 or WP_002516672.1 or HMPREF9568_RS09755 or HMPREF9568_RS06205.
- All-trans-Retinol <=> 11-cis-retinol in the cytosol. Retinol Isomerase (11-Cis) (EC 5.2.1.7), encoded by WP_002515576.1.
Subsystem: Vitamin A metabolism

- Water + Sedoheptulose 1,7-bisphosphate => hydrogenphosphate + Sedoheptulose 7-phosphate in the cytosol. Sedoheptulose 1,7-bisphosphate 1-phosphohydrolase, encoded by WP_002518899.1.
Subsystem: Carbon fixation in photosynthetic organisms

- L-arginine + Taurine <=> Ornithine + Taurocyamine in the cytosol. L-arginine:taurine amidinotransferase, encoded by HMPREF9568_RS05745 or WP_002516734.1.
Subsystem: Taurine and hypotaurine metabolism

- Hydrogen peroxide + Reduced thioredoxin => 2 Water + Oxidized thioredoxin in the cytosol. hydrogen peroxide reductase (thioredoxin) (EC 1.11.1.7), encoded by WP_002517223.1 or HMPREF9568_RS03430 or HMPREF9568_RS05920 or WP_002519273.1.
- 2 Hydrogen peroxide => 2 Water + O2 in the cytosol. Hydrogen-Peroxide:Hydrogen-Peroxide Oxidoreductase Ec:1.11.1.6, encoded by (WP_002515777.1 or HMPREF9568_RS04100) or (WP_002515777.1 or HMPREF9568_RS04100).
Subsystem: ROS detoxification

- N-[(R)-pantothenoyl]-L-cysteinate + ATP <=> N-((R)-4-Phosphopantothenoyl)-L-cysteine + ADP + proton in the cytosol. ATP:Pantothenate 4-Phosphotransferase (EC 2.7.1.33), encoded by HMPREF9568_RS09130.
Subsystem: CoA catabolism

- Nicotinamide adenine dinucleotide + 5beta-cholestane-3alpha,7alpha,26-triol <=> proton + Nicotinamide adenine dinucleotide - reduced + 3alpha,7alpha-dihydroxy-5beta-cholestan-26-al in the cytosol. Alcohol Dehydrogenase Bile Acid Biosynthesis, encoded by HMPREF9568_RS01655 or WP_002515577.1 or HMPREF9568_RS03735 or HMPREF9568_RS06205 or WP_002516672.1 or HMPREF9568_RS09755.
Subsystem: Bile acid synthesis